TBepi3207_SEED_model (celawson87/reverseEcology): One carbon pool by folate
Organism: an organism or community that the file does not name
5 reactions and 4 genes.
The model file names no subsystems; reactions are grouped by the subsystem or pathway that their identifiers have in BiGG, VMH, KEGG or MetaCyc, so a group may be only a fragment of its pathway.

1. 5-methyltetrahydrofolate:NADP+ oxidoreductase (rxn00910_c0), EC 1.7.99.5
   NADP + 5-Methyltetrahydrofolate <=> H+ + 5-10-Methylenetetrahydrofolate + NADPH  (cytosol_0)
   Genes: TBepi3207_CDS_674

2. 5-methyltetrahydrofolate:NAD+ oxidoreductase (rxn04954_c0), EC 1.5.1.20
   5-Methyltetrahydrofolate + NAD <=> H+ + NADH + 5-10-Methylenetetrahydrofolate  (cytosol_0)
   Genes: TBepi3207_CDS_674

3. 5,10-methylenetetrahydrofolate:NADP+ oxidoreductase (rxn00907_c0), EC 1.5.1.5
   NADP + 5-10-Methylenetetrahydrofolate <=> 5-10-Methenyltetrahydrofolate + NADPH  (cytosol_0)
   Genes: TBepi3207_CDS_1106 and TBepi3207_CDS_1106

4. 5,10-Methenyltetrahydrofolate 5-hydrolase(decyclizing) (rxn01211_c0), EC 3.5.4.9
   H2O + 5-10-Methenyltetrahydrofolate <=> 10-Formyltetrahydrofolate + H+  (cytosol_0)
   Genes: TBepi3207_CDS_1106 and TBepi3207_CDS_1106

5. 5-Formyltetrahydrofolate cyclo-ligase (ADP-forming) (rxn01653_c0), EC 6.3.3.2
   ATP + 5-Formyltetrahydrofolate => 5-10-Methenyltetrahydrofolate + Phosphate + ADP  (cytosol_0)
   Genes: TBepi3207_CDS_1133 or TBepi3207_CDS_1172